One subsystem of Halo_GEM_v1 (Halo-GEM), a genome-scale metabolic model of an organism that the file does not name: 8 reactions and 8 genes.

1. Phosphoribosylpyrophosphate synthetase, EC 2.7.6.1
   ATP + Alpha-D-Ribose 5-phosphate ⇌ AMP + H+ + 5-phospho-alpha-D-ribose 1-diphosphate  (cytosol)
   Genes: TD01GL001184
   MetaNetX MNXR103215

2. ATP phosphoribosyltransferase, EC 2.4.2.17
   ATP + 5-phospho-alpha-D-ribose 1-diphosphate → 1-(5-phospho-beta-D-ribosyl)-ATP + diphosphate  (cytosol)
   Genes: TD01GL002328
   Rhea 18473, 18474; KEGG R01071; MetaNetX MNXR96132

3. 1-(5-phosphoribosyl)-5-[(5-phosphoribosylamino)methylideneamino)imidazole-4-carboxamide isomerase, EC 5.3.1.16
   1-(5-phospho-beta-D-ribosyl)-5-[(5-phosphoribosylamino)methylideneamino]imidazole-4-carboxamide ⇌ phosphoribulosylformimino-AICAR-phosphate  (cytosol)
   Genes: TD01GL003187
   Rhea 15469, 15470; KEGG R04640; MetaNetX MNXR103169

4. Imidazole-glycerol-3-phosphate synthase, EC 2.4.2.-, 4.1.3.-
   L-glutamine + phosphoribulosylformimino-AICAR-phosphate → 5-amino-1-(5-phospho-D-ribosyl)imidazole-4-carboxamide + D-erythro-imidazole-glycerol-phosphate + L-glutamate + H+  (cytosol)
   Genes: TD01GL003186 and TD01GL003188
   Rhea 24793, 24794; KEGG R04558; MetaNetX MNXR100811

5. Imidazoleglycerol-phosphate dehydratase, EC 4.2.1.19
   D-erythro-imidazole-glycerol-phosphate → imidazole acetol-phosphate + H2O  (cytosol)
   Genes: TD01GL003185
   Rhea 11040, 11041; KEGG R03457; MetaNetX MNXR100813

6. Histidinol-phosphate transaminase, EC 2.6.1.9
   L-glutamate + imidazole acetol-phosphate → 2-oxoglutarate + L-Histidinol phosphate  (cytosol)
   Genes: TD01GL003196
   Rhea 23744, 23745; KEGG R03243; MetaNetX MNXR95852

7. Histidinol-phosphatase, EC 3.1.3.15
   L-Histidinol phosphate + H2O → histidinol + phosphate  (cytosol)
   Genes: TD01GL003185
   Rhea 14465, 14466; KEGG R03013; MetaNetX MNXR100642

8. Histidinol dehydrogenase, EC 1.1.1.23
   histidinol + 2 NAD+ + H2O → L-histidine + 2 NADH + 3 H+  (cytosol)
   Genes: TD01GL002327
   Rhea 20641, 20642; KEGG R01158; MetaNetX MNXR100587

Subsystem: Histidine Metabolism